Triacylglycerol Degradation TG(16:0/22:0/20:1(13Z)) (SMP0012597, PW013460)

Organism: Arabidopsis thaliana
Category: Metabolite Pathway / Metabolic

Summary:
In higher plants, the primary seed storage reserve is triacylglycerol rather than carbohydrates. Thus, triacylglycerol degradation is an important pathway from which plants obtain energy for growth. First, triacylglycerol lipase, an enzyme localized to the oil body (storage vacuole) membrane, catalyzes the conversion of a triglyceride into a 1,2-diglyceride. Second, the predicted enzyme diglyceride lipase (coloured orange in the image) is theorized to catalyze the conversion of a 1,2-diglyceride iinto a 2-acylglycerol. Third, a 2-acylglycerol is spontaneously converted into a 1-monoglyceride. Fourth, acylhydrolase catalyzes the conversion of a 1-monoglyceride into glycerol. Fifth, glycerol kinase catalyzes the conversion of glycerol into glycerol 3-phosphate. Sixth, glycerol-3-phosphate dehydrogenase (coloured dark green in the image), localized to the mitochondrial inner membrane, catalyzes the conversion of glycerol 3-phosphate into glycerone phosphate.

Proteins:
glycerol kinase (NHO1, Q9M8L4); acylhydrolase (DSEL, O49523); glycerol 3-phosphate transporter (?, Z0Z000); glycerol-3-phosphate dehydrogenase (SDP6, Q9SS48); diglyceride lipase (?, Z0Z000); triacylglycerol lipase (SDP1, Q9LZA6)

Metabolites:
Adenosine diphosphate; Adenosine triphosphate; Behenic acid; DG(16:0/22:0/0:0); Glycerol; Glycerol 3-phosphate; Glycerone phosphate; Hydrogen Ion; MG(0:0/22:0/0:0); MG(22:0/0:0/0:0); Palmitic acid; Paullinic acid; TG(16:0/22:0/20:1(13Z)); Water; an electron-transfer quinone; electron-transfer quinol

Reactions and transport:
1. Water + TG(16:0/22:0/20:1(13Z)) => Hydrogen Ion + DG(16:0/22:0/0:0) + Paullinic acid; catalysed by triacylglycerol lipase (SDP1); EC 3.1.1.3
2. Water + DG(16:0/22:0/0:0) => MG(0:0/22:0/0:0) + Palmitic acid + Hydrogen Ion; catalysed by diglyceride lipase (?); EC 3.1.1.34/3.1.1.79
3. MG(0:0/22:0/0:0) => MG(22:0/0:0/0:0); spontaneous
4. Water + MG(22:0/0:0/0:0) => Glycerol + Hydrogen Ion + Behenic acid; catalysed by acylhydrolase (DSEL); EC 3.1.1.23
5. Glycerol + Adenosine triphosphate <=> Adenosine diphosphate + Hydrogen Ion + Glycerol 3-phosphate; catalysed by glycerol kinase (NHO1); EC 2.7.1.30
6. Transport: Glycerol 3-phosphate [Cytosol] => Glycerol 3-phosphate [Mitochondrial Inner Membrane]; transporter: glycerol 3-phosphate transporter (?)
7. Glycerol 3-phosphate + an electron-transfer quinone => Glycerone phosphate + electron-transfer quinol; catalysed by glycerol-3-phosphate dehydrogenase (SDP6); EC 1.1.5.3

Linked pathways:
diacylglycerol and triacylglycerol biosynthesis via TG(16:0/22:0/20:1(13Z))

References:
PMID 22303259, PMID 21477884, PMID 14756771, PMID 12586344, PMID 11130712, PMID 27862469, PMID 11130713